One subsystem of FuL2_transposed_filled_constrained (YahyaFarooqi/AntiGEM), a genome-scale metabolic model of Bacillus subtilis subsp. subtilis str. 168: 17 reactions and 18 genes.
The model file names no subsystems; reactions are grouped by the subsystem or pathway that their identifiers have in BiGG, VMH, KEGG or MetaCyc, so a group may be only a fragment of its pathway.

1. D-alanine-D-alanine ligase (reversible), EC 6.3.2.4
   2 D-Alanine + ATP => ADP + D-Alanyl-D-alanine + H+ + Phosphate  (cytosol)
   Genes: ddlA [BSU04560]

2. UDP-N-acetylmuramoyl-L-alanyl-D-glutamyl-meso-2,6-diaminopimeloyl-D-alanyl-D-alanine synthetase, EC 6.3.2.10
   D-Alanyl-D-alanine + ATP + UDP-N-acetylmuramoyl-L-alanyl-D-gamma-glutamyl-meso-2,6-diaminopimelate => ADP + H+ + Phosphate + UDP-N-acetylmuramoyl-L-alanyl-D-glutamyl-meso-2,6-diaminopimeloyl-D-alanyl-D-alanine  (cytosol)
   Genes: murF [BSU04570]

3. Phospho-N-acetylmuramoyl-pentapeptide-transferase (meso-2,6-diaminopimelate), EC 2.7.8.13
   Undecaprenyl phosphate + UDP-N-acetylmuramoyl-L-alanyl-D-glutamyl-meso-2,6-diaminopimeloyl-D-alanyl-D-alanine => Undecaprenyl-diphospho-N-acetylmuramoyl-L-alanyl-D-glutamyl-meso-2,6-diaminopimeloyl-D-alanyl-D-alanine + UMP  (cytosol)
   Genes: mraY [BSU15190]

4. UDP-N-acetylglucosamine-N-acetylmuramyl-(pentapeptide)pyrophosphoryl-undecaprenol N-acetylglucosamine transferase, EC 2.4.1.227
   UDP-N-acetyl-D-glucosamine + Undecaprenyl-diphospho-N-acetylmuramoyl-L-alanyl-D-glutamyl-meso-2,6-diaminopimeloyl-D-alanyl-D-alanine => H+ + Undecaprenyl-diphospho-N-acetylmuramoyl-(N-acetylglucosamine)-L-ala-D-glu-meso-2,6-diaminopimeloyl-D-ala-D-ala + UDP  (cytosol)
   Genes: murG [BSU15220]

5. UTP-glucose-1-phosphate uridylyltransferase (irreversible), EC 2.7.7.9, 2.7.7.64
   D-Glucose 1-phosphate + H+ + UTP => Diphosphate + UDPglucose  (cytosol)
   Genes: gtaB [BSU35670]

6. Glutamine-fructose-6-phosphate transaminase, EC 2.6.1.16
   D-Fructose 6-phosphate + L-Glutamine => D-Glucosamine 6-phosphate + L-Glutamate  (cytosol)
   Genes: glmS [BSU01780]

7. Phosphoglucosamine mutase, EC 5.4.2.10
   D-Glucosamine 6-phosphate => D-Glucosamine 1-phosphate  (cytosol)
   Genes: glmM [BSU01770]

8. Glucosamine-1-phosphate N-acetyltransferase, EC 2.3.1.4, 2.3.1.157
   Acetyl-CoA + D-Glucosamine 1-phosphate => N-Acetyl-D-glucosamine 1-phosphate + CoA + H+  (cytosol)
   Genes: glmU [BSU00500]

9. UDP-N-acetylglucosamine diphosphorylase, EC 2.7.7.23
   N-Acetyl-D-glucosamine 1-phosphate + H+ + UTP => Diphosphate + UDP-N-acetyl-D-glucosamine  (cytosol)
   Genes: glmU [BSU00500]

10. UDP-N-acetylglucosamine 2-epimerase, EC 5.1.3.14
   UDP-N-acetyl-D-glucosamine => UDP-N-acetyl-D-mannosamine  (cytosol)
   Genes: mnaA [BSU35660]

11. UDP-N-acetylglucosamine 1-carboxyvinyltransferase, EC 2.5.1.7
   Phosphoenolpyruvate + UDP-N-acetyl-D-glucosamine => Phosphate + UDP-N-acetyl-3-O-(1-carboxyvinyl)-D-glucosamine  (cytosol)
   Genes: murAA [BSU36760] or murAB [BSU37100]

12. UDP-N-acetylenolpyruvoylglucosamine reductase, EC 1.3.1.98
   H+ + NADPH + UDP-N-acetyl-3-O-(1-carboxyvinyl)-D-glucosamine => NADP+ + UDP-N-acetylmuramate  (cytosol)
   Genes: murB [BSU15230]

13. UDP-N-acetylmuramoyl-L-alanine synthetase, EC 6.3.2.8
   L-Alanine + ATP + UDP-N-acetylmuramate => ADP + H+ + Phosphate + UDP-N-acetylmuramoyl-L-alanine  (cytosol)
   Genes: murC [BSU29790]

14. UDP-N-acetylmuramoyl-L-alanyl-D-glutamate synthetase, EC 6.3.2.9
   ATP + D-Glutamate + UDP-N-acetylmuramoyl-L-alanine => ADP + H+ + Phosphate + UDP-N-acetylmuramoyl-L-alanyl-D-glutamate  (cytosol)
   Genes: murD [BSU15200]

15. UDP-N-acetylmuramoyl-L-alanyl-D-glutamyl-meso-2,6-diaminopimelate synthetase, EC 6.3.2.13
   Meso-2,6-Diaminoheptanedioate + ATP + UDP-N-acetylmuramoyl-L-alanyl-D-glutamate => ADP + H+ + Phosphate + UDP-N-acetylmuramoyl-L-alanyl-D-gamma-glutamyl-meso-2,6-diaminopimelate  (cytosol)
   Genes: murE [BSU15180]

16. Glutamate racemase, EC 5.1.1.3
   L-Glutamate => D-Glutamate  (cytosol)
   Genes: murI [BSU26810] or rcmE [BSU28390]

17. Undecaprenyl-diphosphatase
   H2O + Undecaprenyl diphosphate => H+ + Phosphate + Undecaprenyl phosphate  (cytosol)
   Genes: uppP [BSU31150]

Genes: ddlA, glmU, gtaB, murI, rcmE, glmS, murE, mnaA, murG, murAA, murAB, murD, murC, murB, uppP, murF, mraY, glmM

Subsystem: Cell Envelope Biosynthesis